Glycerophospholipid metabolism in Campylobacter lari RM2100
Subsystem of AGORA 1.03 Campylobacter lari RM2100, a genome-scale metabolic model of Campylobacter lari RM2100. It holds 131 reactions and 13 genes.

1. S-adenosylhomocysteine nucleosidase (AHCYSNS), EC 3.2.2.9
   S-Adenosyl-L-homocysteine + Water => Adenine + S-Ribosyl-L-homocysteine  (cytosol)

2. 14-methyl-hexa-decanoyl-ACP[acyl-carrier-protein] transferase (AIHPDCOATA)
   14-methyl-hexa-decanoyl-ACP + Coenzyme A <=> acyl carrier protein + fa12coa,Anteiso-C17:0 CoA Anteisoheptadecanoyl-CoA  (cytosol)
   Genes: g.726.peg.877

3. 2-methylbutanoyl-CoA[acyl-carrier-protein] transferase (2MBCOATA)
   2-methylbutanoyl-CoA(4-) + acyl carrier protein <=> 2-methylbutanoyl-ACP,2-methylbutyryl-ACP + Coenzyme A  (cytosol)
   Genes: g.726.peg.877

4. 12-methyl-tetra-decanoyl-ACP[acyl-carrier-protein] transferase (AIPDCOATA)
   12-methyl-tetra-decanoyl-ACP + Coenzyme A <=> acyl carrier protein + fa4coa,Anteiso-C15:0 CoA Anteisopentadecanoyl-CoA  (cytosol)
   Genes: g.726.peg.877

5. 2-methylpropionyl-CoA[acyl-carrier-protein] transferase (IBCOATA)
   acyl carrier protein + isobutyryl-CoA(4-) <=> 2-methylpropionyl-ACP,isobutyryl-ACP + Coenzyme A  (cytosol)
   Genes: g.726.peg.877

6. 14-methyl-pentadecanoyl-ACP[acyl-carrier-protein] transferase (IHDCOATA)
   14-methyl-pentadecanoyl-ACP + Coenzyme A <=> acyl carrier protein + fa6coa,Iso-C16:0 CoA Isohexadecanoyl-CoA  (cytosol)
   Genes: g.726.peg.877

7. 15-methyl-hexa-decanoyl-ACP[acyl-carrier-protein] transferase (IHPDCOATA)
   15-methyl-hexa-decanoyl-ACP + Coenzyme A <=> acyl carrier protein + fa11coa, Iso-C17:0 CoA Isoheptadecanoyl-CoA  (cytosol)
   Genes: g.726.peg.877

8. 13-methyl-tetra-decanoyl-ACP[acyl-carrier-protein] transferase (IPDCOATA)
   13-methyl-tetra-decanoyl-ACP + Coenzyme A <=> acyl carrier protein + fa3coa,Iso-C15:0 CoA Isopentadecanoyl-CoA  (cytosol)
   Genes: g.726.peg.877

9. 12-methyl-tridecanoyl-ACP[acyl-carrier-protein] transferase (ITDCOATA)
   12-methyl-tridecanoyl-ACP + Coenzyme A <=> acyl carrier protein + fa1coa,Iso-C14:0 CoA Isotetradecanoyl-CoA  (cytosol)
   Genes: g.726.peg.877

10. 3-methylbutanoyl-CoA[acyl-carrier-protein] transferase (IVCOATA)
   acyl carrier protein + Isovaleryl-CoA <=> 3-methylbutanoyl-ACP,isovaleryl-ACP + Coenzyme A  (cytosol)
   Genes: g.726.peg.877

11. hexadecanoyl-ACP[acyl-carrier-protein] transferase (PMTCOATA)
   Coenzyme A + Palmitoyl-ACP (n-C16:0ACP) <=> acyl carrier protein + Palmitoyl-CoA (n-C16:0CoA)  (cytosol)
   Genes: g.726.peg.877

12. stearyl-ACP[acyl-carrier-protein] transferase (STCOATA)
   Coenzyme A + Octadecanoyl-ACP (n-C18:0ACP) <=> acyl carrier protein + Stearoyl-CoA (n-C18:0CoA)  (cytosol)
   Genes: g.726.peg.877

13. tetradecanoyl-ACP[acyl-carrier-protein] transferase (TDCOATA)
   Coenzyme A + Myristoyl-ACP (n-C14:0ACP) <=> acyl carrier protein + Tetradecanoyl-CoA (n-C14:0CoA)  (cytosol)
   Genes: g.726.peg.877

14. myristoyl-1-acylglycerol-3-phosphate O-acyltransferase (ACOAAGPAT140)
   1-tetradecanoyl-sn-glycerol 3-phosphate + Tetradecanoyl-CoA (n-C14:0CoA) => Coenzyme A + 1,2-ditetradecanoyl-sn-glycerol 3-phosphate  (cytosol)
   Genes: g.726.peg.1063

15. CDP-diacylglycerol synthetase (n-C14:0) (DASYN140), EC 2.7.7.41
   CTP + proton + 1,2-ditetradecanoyl-sn-glycerol 3-phosphate => CDP-1,2-ditetradecanoylglycerol + Diphosphate  (cytosol)
   Genes: g.726.peg.949

16. Phosphatidylglycerol synthase (n-C14:0) (PGSA140)
   CDP-1,2-ditetradecanoylglycerol + Glycerol 3-phosphate => CMP + proton + Phosphatidylglycerophosphate (ditetradecanoyl, n-C14:0)  (cytosol)
   Genes: g.726.peg.1179

17. phosphatidylglycerol phosphate phosphatase (n-C14:0) (PGPP140)
   Water + Phosphatidylglycerophosphate (ditetradecanoyl, n-C14:0) => Phosphatidylglycerol (ditetradecanoyl, n-C14:0) + hydrogenphosphate  (cytosol)
   Genes: g.726.peg.774

18. Phosphatidylserine syntase (n-C14:0) (PSSA140)
   CDP-1,2-ditetradecanoylglycerol + L-serine => CMP + proton + phosphatidylserine (ditetradecanoyl, n-C14:0)  (cytosol)
   Genes: g.726.peg.709

19. Phosphatidylserine decarboxylase (n-C14:0) (PSD140)
   proton + phosphatidylserine (ditetradecanoyl, n-C14:0) => carbon dioxide + phosphatidylethanolamine (ditetradecanoyl, n-C14:0)  (cytosol)
   Genes: g.726.peg.1547

20. stearoyl-1-acylglycerol-3-phosphate O-acyltransferase (ACOAAGPAT180)
   1-octadecanoyl-sn-glycerol 3-phosphate + Stearoyl-CoA (n-C18:0CoA) => Coenzyme A + 1,2-dioctadecanoyl-sn-glycerol 3-phosphate  (cytosol)
   Genes: g.726.peg.1063

21. CDP-diacylglycerol synthetase (n-C18:0) (DASYN180), EC 2.7.7.41
   CTP + proton + 1,2-dioctadecanoyl-sn-glycerol 3-phosphate => CDP-1,2-dioctadecanoylglycerol + Diphosphate  (cytosol)
   Genes: g.726.peg.949

22. Phosphatidylglycerol synthase (n-C18:0) (PGSA180), EC 2.7.8.5
   CDP-1,2-dioctadecanoylglycerol + Glycerol 3-phosphate => CMP + proton + Phosphatidylglycerophosphate (dioctadecanoyl, n-C18:0)  (cytosol)
   Genes: g.726.peg.1179

23. phosphatidylglycerol phosphate phosphatase (n-C18:0) (PGPP180), EC 3.1.3.27
   Water + Phosphatidylglycerophosphate (dioctadecanoyl, n-C18:0) => Phosphatidylglycerol (dioctadecanoyl, n-C18:0) + hydrogenphosphate  (cytosol)
   Genes: g.726.peg.774

24. stearoyl-cardiolipin synthase (CLPNS180)
   2 Phosphatidylglycerol (dioctadecanoyl, n-C18:0) <=> cardiolipin (tetraoctadecanoyl, n-C18:0) + Glycerol  (cytosol)
   Genes: unknown gene

25. anteisoheptadecanoyl-cardiolipin synthase (CLPNSAI17)
   2 Phosphatidylglycerol (14-methyl-hexadecanoyl, anteiso-C17) <=> cardiolipin (14-methyl-hexadecanoyl, anteiso-C17) + Glycerol  (cytosol)
   Genes: unknown gene

26. isoheptadecanoyl-cardiolipin synthase (CLPNSI17)
   2 Phosphatidylglycerol (15-methyl-hexadecanoyl, iso-C17) <=> cardiolipin (15-methyl-hexadecanoyl, iso-C17) + Glycerol  (cytosol)
   Genes: unknown gene

27. Glycerol Kinase (GLYK), EC 2.7.1.30
   ATP + Glycerol => ADP + Glycerol 3-phosphate + proton  (cytosol)
   Genes: unknown gene

28. glycerol-3-phosphate acyltransferase (C12:0) (G3PAT120), EC 2.3.1.15
   Dodecanoyl-ACP (n-C12:0ACP) + Glycerol 3-phosphate => 1-acyl-sn-glycerol 3-phosphate(2-) + acyl carrier protein  (cytosol)
   Genes: g.726.peg.74 and g.726.peg.79

29. 1-tetradecanoyl-sn-glycerol 3-phosphate O-acyltransferase (n-C12:0) (AGPAT120), EC 2.3.1.51
   1-acyl-sn-glycerol 3-phosphate(2-) + Dodecanoyl-ACP (n-C12:0ACP) => acyl carrier protein + 1,2-didodecanoyl-sn-glycerol 3-phosphate  (cytosol)
   Genes: g.726.peg.1063

30. CDP-diacylglycerol synthetase (n-C12:0) (DASYN120), EC 2.7.7.41
   CTP + proton + 1,2-didodecanoyl-sn-glycerol 3-phosphate => CDP-1,2-didodecanoylglycerol + Diphosphate  (cytosol)
   Genes: g.726.peg.949

31. Phosphatidylglycerol synthase (n-C12:0) (PGSA120), EC 2.7.8.5
   CDP-1,2-didodecanoylglycerol + Glycerol 3-phosphate => CMP + proton + Phosphatidylglycerophosphate (didodecanoyl, n-C12:0)  (cytosol)
   Genes: g.726.peg.1179

32. phosphatidylglycerol phosphate phosphatase (n-C14:0) (PGPP120), EC 3.1.3.27
   Water + Phosphatidylglycerophosphate (didodecanoyl, n-C12:0) => Phosphatidylglycerol (didodecanoyl, n-C12:0) + hydrogenphosphate  (cytosol)
   Genes: g.726.peg.774

33. Phosphatidylserine syntase (n-C12:0) (PSSA120), EC 2.7.8.8
   CDP-1,2-didodecanoylglycerol + L-serine => CMP + proton + phosphatidylserine (didodecanoyl, n-C12:0)  (cytosol)
   Genes: g.726.peg.709

34. Phosphatidylserine decarboxylase (n-C12:0) (PSD120), EC 4.1.1.65
   proton + phosphatidylserine (didodecanoyl, n-C12:0) => carbon dioxide + phosphatidylethanolamine (didodecanoyl, n-C12:0)  (cytosol)
   Genes: g.726.peg.1547

35. glycerol-3-phosphate acyltransferase (C14:0) (G3PAT140), EC 2.3.1.15
   Glycerol 3-phosphate + Myristoyl-ACP (n-C14:0ACP) => 1-tetradecanoyl-sn-glycerol 3-phosphate + acyl carrier protein  (cytosol)
   Genes: g.726.peg.79 and g.726.peg.74

36. 1-tetradecanoyl-sn-glycerol 3-phosphate O-acyltransferase (n-C14:0) (AGPAT140), EC 2.3.1.51
   1-tetradecanoyl-sn-glycerol 3-phosphate + Myristoyl-ACP (n-C14:0ACP) => acyl carrier protein + 1,2-ditetradecanoyl-sn-glycerol 3-phosphate  (cytosol)
   Genes: g.726.peg.1063

37. glycerol-3-phosphate acyltransferase (C14:1) (G3PAT141), EC 2.3.1.15
   Glycerol 3-phosphate + cis-tetradec-7-enoyl-[acyl-carrier protein] (n-C14:1) => 1-tetradec-7-enoyl-sn-glycerol 3-phosphate + acyl carrier protein  (cytosol)
   Genes: g.726.peg.79 and g.726.peg.74

38. 1-tetradec-7-enoyl-sn-glycerol 3-phosphate O-acyltransferase (n-C14:1) (AGPAT141), EC 2.3.1.51
   1-tetradec-7-enoyl-sn-glycerol 3-phosphate + cis-tetradec-7-enoyl-[acyl-carrier protein] (n-C14:1) => acyl carrier protein + 1,2-ditetradec-7-enoyl-sn-glycerol 3-phosphate  (cytosol)
   Genes: g.726.peg.1063

39. CDP-diacylglycerol synthetase (n-C14:1) (DASYN141), EC 2.7.7.41
   CTP + proton + 1,2-ditetradec-7-enoyl-sn-glycerol 3-phosphate => CDP-1,2-ditetradec-7-enoylglycerol + Diphosphate  (cytosol)
   Genes: g.726.peg.949

40. Phosphatidylglycerol synthase (n-C14:1) (PGSA141)
   CDP-1,2-ditetradec-7-enoylglycerol + Glycerol 3-phosphate => CMP + proton + Phosphatidylglycerophosphate (ditetradec-7-enoyl, n-C14:1)  (cytosol)
   Genes: g.726.peg.1179

41. phosphatidylglycerol phosphate phosphatase (n-C14:1) (PGPP141)
   Water + Phosphatidylglycerophosphate (ditetradec-7-enoyl, n-C14:1) => Phosphatidylglycerol (ditetradec-7-enoyl, n-C14:1) + hydrogenphosphate  (cytosol)
   Genes: g.726.peg.774

42. Phosphatidylserine syntase (n-C14:1) (PSSA141)
   CDP-1,2-ditetradec-7-enoylglycerol + L-serine => CMP + proton + phosphatidylserine (ditetradec-7-enoyl, n-C14:1)  (cytosol)
   Genes: g.726.peg.709

43. Phosphatidylserine decarboxylase (n-C14:1) (PSD141)
   proton + phosphatidylserine (ditetradec-7-enoyl, n-C14:1) => carbon dioxide + phosphatidylethanolamine (ditetradec-7-enoyl, n-C14:1)  (cytosol)
   Genes: g.726.peg.1547

44. glycerol-3-phosphate acyltransferase (C16:0) (G3PAT160), EC 2.3.1.15
   Glycerol 3-phosphate + Palmitoyl-ACP (n-C16:0ACP) => 1-hexadecanoyl-sn-glycerol 3-phosphate + acyl carrier protein  (cytosol)
   Genes: g.726.peg.79 and g.726.peg.74

45. palmitoyl-1-acylglycerol-3-phosphate O-acyltransferase (ACOAAGPAT160)
   1-hexadecanoyl-sn-glycerol 3-phosphate + Palmitoyl-CoA (n-C16:0CoA) => Coenzyme A + 1,2-dihexadecanoyl-sn-glycerol 3-phosphate  (cytosol)
   Genes: g.726.peg.1063

46. CDP-diacylglycerol synthetase (n-C16:0) (DASYN160), EC 2.7.7.41
   CTP + proton + 1,2-dihexadecanoyl-sn-glycerol 3-phosphate => CDP-1,2-dihexadecanoylglycerol + Diphosphate  (cytosol)
   Genes: g.726.peg.949

47. Phosphatidylglycerol synthase (n-C16:0) (PGSA160), EC 2.7.8.5
   CDP-1,2-dihexadecanoylglycerol + Glycerol 3-phosphate => CMP + proton + Phosphatidylglycerophosphate (dihexadecanoyl, n-C16:0)  (cytosol)
   Genes: g.726.peg.1179

48. phosphatidylglycerol phosphate phosphatase (n-C16:0) (PGPP160), EC 3.1.3.27
   Water + Phosphatidylglycerophosphate (dihexadecanoyl, n-C16:0) => Phosphatidylglycerol (dihexadecanoyl, n-C16:0) + hydrogenphosphate  (cytosol)
   Genes: g.726.peg.774

49. Phosphatidylserine syntase (n-C16:0) (PSSA160), EC 2.7.8.8
   CDP-1,2-dihexadecanoylglycerol + L-serine => CMP + proton + phosphatidylserine (dihexadecanoyl, n-C16:0)  (cytosol)
   Genes: g.726.peg.709

50. Phosphatidylserine decarboxylase (n-C16:0) (PSD160), EC 4.1.1.65
   proton + phosphatidylserine (dihexadecanoyl, n-C16:0) => carbon dioxide + phosphatidylethanolamine (dihexadecanoyl, n-C16:0)  (cytosol)
   Genes: g.726.peg.1547

51. 1-hexadecanoyl-sn-glycerol 3-phosphate O-acyltransferase (n-C16:0) (AGPAT160), EC 2.3.1.51
   1-hexadecanoyl-sn-glycerol 3-phosphate + Palmitoyl-ACP (n-C16:0ACP) => acyl carrier protein + 1,2-dihexadecanoyl-sn-glycerol 3-phosphate  (cytosol)
   Genes: g.726.peg.1063

52. glycerol-3-phosphate acyltransferase (C16:1) (G3PAT161), EC 2.3.1.15
   Glycerol 3-phosphate + cis-hexadec-9-enoyl-[acyl-carrier protein] (n-C16:1) => 1-hexadec-9-enoyl-sn-glycerol 3-phosphate + acyl carrier protein  (cytosol)
   Genes: g.726.peg.79 and g.726.peg.74

53. 1-hexadec-7-enoyl-sn-glycerol 3-phosphate O-acyltransferase (n-C16:1) (AGPAT161), EC 2.3.1.51
   1-hexadec-9-enoyl-sn-glycerol 3-phosphate + cis-hexadec-9-enoyl-[acyl-carrier protein] (n-C16:1) => acyl carrier protein + 1,2-dihexadec-9-enoyl-sn-glycerol 3-phosphate  (cytosol)
   Genes: g.726.peg.1063

54. CDP-diacylglycerol synthetase (n-C16:1) (DASYN161), EC 2.7.7.41
   CTP + proton + 1,2-dihexadec-9-enoyl-sn-glycerol 3-phosphate => CDP-1,2-dihexadec-9-enoylglycerol + Diphosphate  (cytosol)
   Genes: g.726.peg.949

55. Phosphatidylglycerol synthase (n-C16:1) (PGSA161), EC 2.7.8.5
   CDP-1,2-dihexadec-9-enoylglycerol + Glycerol 3-phosphate => CMP + proton + Phosphatidylglycerophosphate (dihexadec-9-enoyl, n-C16:1)  (cytosol)
   Genes: g.726.peg.1179

56. phosphatidylglycerol phosphate phosphatase (n-C16:1) (PGPP161), EC 3.1.3.27
   Water + Phosphatidylglycerophosphate (dihexadec-9-enoyl, n-C16:1) => Phosphatidylglycerol (dihexadec-9-enoyl, n-C16:1) + hydrogenphosphate  (cytosol)
   Genes: g.726.peg.774

57. Phosphatidylserine syntase (n-C16:1) (PSSA161), EC 2.7.8.8
   CDP-1,2-dihexadec-9-enoylglycerol + L-serine => CMP + proton + phosphatidylserine (dihexadec-9-enoyl, n-C16:1)  (cytosol)
   Genes: g.726.peg.709

58. Phosphatidylserine decarboxylase (n-C16:1) (PSD161), EC 4.1.1.65
   proton + phosphatidylserine (dihexadec-9-enoyl, n-C16:1) => carbon dioxide + phosphatidylethanolamine (dihexadec-9enoyl, n-C16:1)  (cytosol)
   Genes: g.726.peg.1547

59. glycerol-3-phosphate acyltransferase (C18:0) (G3PAT180), EC 2.3.1.15
   Glycerol 3-phosphate + Octadecanoyl-ACP (n-C18:0ACP) => 1-octadecanoyl-sn-glycerol 3-phosphate + acyl carrier protein  (cytosol)
   Genes: g.726.peg.74 and g.726.peg.79

60. 1-octadecanoyl-sn-glycerol 3-phosphate O-acyltransferase (n-C18:0) (AGPAT180), EC 2.3.1.51
   1-octadecanoyl-sn-glycerol 3-phosphate + Octadecanoyl-ACP (n-C18:0ACP) => acyl carrier protein + 1,2-dioctadecanoyl-sn-glycerol 3-phosphate  (cytosol)
   Genes: g.726.peg.1063

61. Phosphatidate phosphatase (n-C18:0) (PAPA180)
   Water + 1,2-dioctadecanoyl-sn-glycerol 3-phosphate => 1,2-Diacyl-sn-glycerol (dioctadecanoyl, n-C18:0) + hydrogenphosphate  (cytosol)

62. diacylglycerol kinase (n-C18:0) (DAGK180)
   1,2-Diacyl-sn-glycerol (dioctadecanoyl, n-C18:0) + ATP => ADP + proton + 1,2-dioctadecanoyl-sn-glycerol 3-phosphate  (cytosol)
   Genes: g.726.peg.819

63. glycerol-3-phosphate acyltransferase (C18:1) (G3PAT181), EC 2.3.1.15
   Glycerol 3-phosphate + cis-octadec-11-enoyl-[acyl-carrier protein] (n-C18:1) => 1-octadec-11-enoyl-sn-glycerol 3-phosphate + acyl carrier protein  (cytosol)
   Genes: g.726.peg.74 and g.726.peg.79

64. 1-octadec-7-enoyl-sn-glycerol 3-phosphate O-acyltransferase (n-C18:1) (AGPAT181), EC 2.3.1.51
   1-octadec-11-enoyl-sn-glycerol 3-phosphate + cis-octadec-11-enoyl-[acyl-carrier protein] (n-C18:1) => acyl carrier protein + 1,2-dioctadec-11-enoyl-sn-glycerol 3-phosphate  (cytosol)
   Genes: g.726.peg.1063

65. CDP-diacylglycerol synthetase (n-C18:1) (DASYN181), EC 2.7.7.41
   CTP + proton + 1,2-dioctadec-11-enoyl-sn-glycerol 3-phosphate => CDP-1,2-dioctadec-11-enoylglycerol + Diphosphate  (cytosol)
   Genes: g.726.peg.949

66. Phosphatidylglycerol synthase (n-C18:1) (PGSA181), EC 2.7.8.5
   CDP-1,2-dioctadec-11-enoylglycerol + Glycerol 3-phosphate => CMP + proton + Phosphatidylglycerophosphate (dioctadec-11-enoyl, n-C18:1)  (cytosol)
   Genes: g.726.peg.1179

67. phosphatidylglycerol phosphate phosphatase (n-C18:1) (PGPP181), EC 3.1.3.27
   Water + Phosphatidylglycerophosphate (dioctadec-11-enoyl, n-C18:1) => Phosphatidylglycerol (dioctadec-11-enoyl, n-C18:1) + hydrogenphosphate  (cytosol)
   Genes: g.726.peg.774

68. Phosphatidylserine syntase (n-C18:1) (PSSA181), EC 2.7.8.8
   CDP-1,2-dioctadec-11-enoylglycerol + L-serine => CMP + proton + phosphatidylserine (dioctadec-11-enoyl, n-C18:1)  (cytosol)
   Genes: g.726.peg.709

69. Phosphatidylserine decarboxylase (n-C18:1) (PSD181), EC 4.1.1.65
   proton + phosphatidylserine (dioctadec-11-enoyl, n-C18:1) => carbon dioxide + phosphatidylethanolamine (dioctadec-11-enoyl, n-C18:1)  (cytosol)
   Genes: g.726.peg.1547

70. anteisopentadecanoyl-glycerol-3-phosphate O-acyltransferase (G3PATAI15)
   fa4coa,Anteiso-C15:0 CoA Anteisopentadecanoyl-CoA + Glycerol 3-phosphate + proton => 1-anteisopentadecanoyl-sn-glycerol 3-phosphate (12-methyl-tetradecanoyl, anteiso-C15) + Coenzyme A  (cytosol)
   Genes: g.726.peg.74 and g.726.peg.79

71. anteisopentadecanoyl-1-acylglycerol-3-phosphate O-acyltransferase (ACOAAGPATAI15)
   1-anteisopentadecanoyl-sn-glycerol 3-phosphate (12-methyl-tetradecanoyl, anteiso-C15) + fa4coa,Anteiso-C15:0 CoA Anteisopentadecanoyl-CoA => Coenzyme A + proton + 1,2-dianteisopentadecanoyl-sn-glycerol 3-phosphate (12-methyl-tetradecanoyl, anteiso-C15)  (cytosol)
   Genes: g.726.peg.1063

72. anteisopentadecanoyl-phosphatidate cytidylyltransferase (DASYNAI15)
   CTP + proton + 1,2-dianteisopentadecanoyl-sn-glycerol 3-phosphate (12-methyl-tetradecanoyl, anteiso-C15) => CDP-1,2-dianteisopentadecanoylglycerol (12-methyl-tetradecanoyl, anteiso-C15) + Diphosphate  (cytosol)
   Genes: g.726.peg.949

73. anteisopentadecanoyl-CDPdiacylglycerolsn-glycerol-3-phosphate 3-phosphatidyltransferase (PGSAAI15)
   CDP-1,2-dianteisopentadecanoylglycerol (12-methyl-tetradecanoyl, anteiso-C15) + Glycerol 3-phosphate => CMP + proton + Phosphatidylglycerophosphate (12-methyl-tetradecanoyl, anteiso-C15)  (cytosol)
   Genes: g.726.peg.1179

74. anteisopentadecanoyl-Phosphatidylglycerophosphate phosphohydrolase (PGPPAI15)
   Water + Phosphatidylglycerophosphate (12-methyl-tetradecanoyl, anteiso-C15) => Phosphatidylglycerol (12-methyl-tetradecanoyl, anteiso-C15) + hydrogenphosphate  (cytosol)
   Genes: g.726.peg.774

75. anteisopentadecanoyl-CDPdiacylglycerol-serine O-phosphatidyltransferase (PSSAAI15)
   CDP-1,2-dianteisopentadecanoylglycerol (12-methyl-tetradecanoyl, anteiso-C15) + L-serine => CMP + proton + Phosphatidylserine (12-methyl-tetradecanoyl, anteiso-C15)  (cytosol)
   Genes: g.726.peg.709

76. anteisopentadecanoyl-phosphatidylserine decarboxylase (PSDAI15)
   proton + Phosphatidylserine (12-methyl-tetradecanoyl, anteiso-C15) => carbon dioxide + Phosphatidylethanolamine (12-methyl-tetradecanoyl, anteiso-C15)  (cytosol)
   Genes: g.726.peg.1547

77. anteisoheptadecanoyl-glycerol-3-phosphate O-acyltransferase (G3PATAI17)
   fa12coa,Anteiso-C17:0 CoA Anteisoheptadecanoyl-CoA + Glycerol 3-phosphate => 1-anteisoheptadecanoyl-sn-glycerol 3-phosphate (14-methyl-hexadecanoyl, anteiso-C17) + Coenzyme A  (cytosol)
   Genes: g.726.peg.79 and g.726.peg.74

78. anteisoheptadecanoyl-1-acylglycerol-3-phosphate O-acyltransferase (ACOAAGPATAI17)
   1-anteisoheptadecanoyl-sn-glycerol 3-phosphate (14-methyl-hexadecanoyl, anteiso-C17) + fa12coa,Anteiso-C17:0 CoA Anteisoheptadecanoyl-CoA => Coenzyme A + 1,2-dianteisoheptadecanoyl-sn-glycerol 3-phosphate (14-methyl-hexadecanoyl, anteiso-C17)  (cytosol)
   Genes: g.726.peg.1063

79. anteisoheptadecanoyl-phosphatidate cytidylyltransferase (DASYNAI17)
   CTP + proton + 1,2-dianteisoheptadecanoyl-sn-glycerol 3-phosphate (14-methyl-hexadecanoyl, anteiso-C17) => CDP-1,2-dianteisoheptadecanoylglycerol (14-methyl-hexadecanoyl, anteiso-C17) + Diphosphate  (cytosol)
   Genes: g.726.peg.949

80. anteisoheptadecanoyl-CDPdiacylglycerolsn-glycerol-3-phosphate 3-phosphatidyltransferase (PGSAAI17)
   CDP-1,2-dianteisoheptadecanoylglycerol (14-methyl-hexadecanoyl, anteiso-C17) + Glycerol 3-phosphate => CMP + proton + Phosphatidylglycerophosphate (14-methyl-hexadecanoyl, anteiso-C17)  (cytosol)
   Genes: g.726.peg.1179

81. anteisoheptadecanoyl-Phosphatidylglycerophosphate phosphohydrolase (PGPPAI17)
   Water + Phosphatidylglycerophosphate (14-methyl-hexadecanoyl, anteiso-C17) => Phosphatidylglycerol (14-methyl-hexadecanoyl, anteiso-C17) + hydrogenphosphate  (cytosol)
   Genes: g.726.peg.774

82. anteisoheptadecanoyl-CDPdiacylglycerol-serine O-phosphatidyltransferase (PSSAAI17)
   CDP-1,2-dianteisoheptadecanoylglycerol (14-methyl-hexadecanoyl, anteiso-C17) + L-serine => CMP + proton + Phosphatidylserine (14-methyl-hexadecanoyl, anteiso-C17)  (cytosol)
   Genes: g.726.peg.709

83. anteisoheptadecanoyl-phosphatidylserine decarboxylase (PSDAI17)
   proton + Phosphatidylserine (14-methyl-hexadecanoyl, anteiso-C17) => carbon dioxide + Phosphatidylethanolamine (14-methyl-hexadecanoyl, anteiso-C17)  (cytosol)
   Genes: g.726.peg.1547

84. anteisoheptadecanoyl-phosphatidic acid phosphatase (PAAI17P)
   Water + 1,2-dianteisoheptadecanoyl-sn-glycerol 3-phosphate (14-methyl-hexadecanoyl, anteiso-C17) => 1,2-Dianteisoheptadecanoyl-sn-glycerol + hydrogenphosphate  (cytosol)

85. anteisoheptadecanoyl-Diacylglycerol kinase (IAHDGK)
   1,2-Dianteisoheptadecanoyl-sn-glycerol + ATP => ADP + proton + 1,2-dianteisoheptadecanoyl-sn-glycerol 3-phosphate (14-methyl-hexadecanoyl, anteiso-C17)  (cytosol)
   Genes: g.726.peg.819

86. isotetradecanoyl-glycerol-3-phosphate O-acyltransferase (G3PATI14)
   Glycerol 3-phosphate + proton + fa1coa,Iso-C14:0 CoA Isotetradecanoyl-CoA => 1-isotetradecanoyl-sn-glycerol 3-phosphate (12-methyl-tridecanoyl, iso-C14) + Coenzyme A  (cytosol)
   Genes: g.726.peg.79 and g.726.peg.74

87. isotetradecanoyl-1-acylglycerol-3-phosphate O-acyltransferase (ACOAAGPATI14)
   1-isotetradecanoyl-sn-glycerol 3-phosphate (12-methyl-tridecanoyl, iso-C14) + fa1coa,Iso-C14:0 CoA Isotetradecanoyl-CoA => Coenzyme A + proton + 1,2-diisotetradecanoyl-sn-glycerol 3-phosphate (12-methyl-tridecanoyl, iso-C14)  (cytosol)
   Genes: g.726.peg.1063

88. isotetradecanoyl-phosphatidate cytidylyltransferase (DASYNI14)
   CTP + proton + 1,2-diisotetradecanoyl-sn-glycerol 3-phosphate (12-methyl-tridecanoyl, iso-C14) => CDP-1,2-diisotetradecanoylglycerol (12-methyl-tridecanoyl, iso-C14) + Diphosphate  (cytosol)
   Genes: g.726.peg.949

89. isotetradecanoyl-CDPdiacylglycerolsn-glycerol-3-phosphate 3-phosphatidyltransferase (PGSAI14)
   CDP-1,2-diisotetradecanoylglycerol (12-methyl-tridecanoyl, iso-C14) + Glycerol 3-phosphate => CMP + proton + Phosphatidylglycerophosphate (12-methyltridecanoyl, iso-C14)  (cytosol)
   Genes: g.726.peg.1179

90. isotetradecanoyl-Phosphatidylglycerophosphate phosphohydrolase (PGPPI14)
   Water + Phosphatidylglycerophosphate (12-methyltridecanoyl, iso-C14) => Phosphatidylglycerol (12-methyltridecanoyl, iso-C14) + hydrogenphosphate  (cytosol)
   Genes: g.726.peg.774

91. isotetradecanoyl-CDPdiacylglycerol-serine O-phosphatidyltransferase (PSSAI14)
   CDP-1,2-diisotetradecanoylglycerol (12-methyl-tridecanoyl, iso-C14) + L-serine => CMP + proton + Phosphatidylserine (12-methyl-tridecanoyl, iso-C14)  (cytosol)
   Genes: g.726.peg.709

92. isotetradecanoyl-phosphatidylserine decarboxylase (PSDI14)
   proton + Phosphatidylserine (12-methyl-tridecanoyl, iso-C14) => carbon dioxide + Phosphatidylethanolamine (12-methyl-tridecanoyl, iso-C14)  (cytosol)
   Genes: g.726.peg.1547

93. isopentadecanoyl-glycerol-3-phosphate O-acyltransferase (G3PATI15)
   Glycerol 3-phosphate + proton + fa3coa,Iso-C15:0 CoA Isopentadecanoyl-CoA => 1-isopentadecanoyl-sn-glycerol 3-phosphate (13-methyl-tetradecanoyl, iso-C15) + Coenzyme A  (cytosol)
   Genes: g.726.peg.79 and g.726.peg.74

94. isopentadecanoyl-1-acylglycerol-3-phosphate O-acyltransferase (ACOAAGPATI15)
   1-isopentadecanoyl-sn-glycerol 3-phosphate (13-methyl-tetradecanoyl, iso-C15) + fa3coa,Iso-C15:0 CoA Isopentadecanoyl-CoA => Coenzyme A + proton + 1,2-diisopentadecanoyl-sn-glycerol 3-phosphate (13-methyl-tetradecanoyl, iso-C15)  (cytosol)
   Genes: g.726.peg.1063

95. isopentadecanoyl-phosphatidate cytidylyltransferase (DASYNI15)
   CTP + proton + 1,2-diisopentadecanoyl-sn-glycerol 3-phosphate (13-methyl-tetradecanoyl, iso-C15) => CDP-1,2-diisopentadecanoylglycerol (13-methyl-tetradecanoyl, iso-C15) + Diphosphate  (cytosol)
   Genes: g.726.peg.949

96. isopentadecanoyl-CDPdiacylglycerolsn-glycerol-3-phosphate 3-phosphatidyltransferase (PGSAI15)
   CDP-1,2-diisopentadecanoylglycerol (13-methyl-tetradecanoyl, iso-C15) + Glycerol 3-phosphate => CMP + proton + Phosphatidylglycerophosphate (13-methyltetradecanoyl, iso-C15)  (cytosol)
   Genes: g.726.peg.1179

97. isopentadecanoyl-Phosphatidylglycerophosphate phosphohydrolase (PGPPI15)
   Water + Phosphatidylglycerophosphate (13-methyltetradecanoyl, iso-C15) => Phosphatidylglycerol (13-methyltetradecanoyl, iso-C15) + hydrogenphosphate  (cytosol)
   Genes: g.726.peg.774

98. isopentadecanoyl-CDPdiacylglycerol-serine O-phosphatidyltransferase (PSSAI15)
   CDP-1,2-diisopentadecanoylglycerol (13-methyl-tetradecanoyl, iso-C15) + L-serine => CMP + proton + Phosphatidylserine (13-methyl-tetradecanoyl, iso-C15)  (cytosol)
   Genes: g.726.peg.709

99. isopentadecanoyl-phosphatidylserine decarboxylase (PSDI15)
   proton + Phosphatidylserine (13-methyl-tetradecanoyl, iso-C15) => carbon dioxide + Phosphatidylethanolamine (13-methyl-tetradecanoyl, iso-C15)  (cytosol)
   Genes: g.726.peg.1547

100. isohexadecanoyl-glycerol-3-phosphate O-acyltransferase (G3PATI16)
   Glycerol 3-phosphate + proton + fa6coa,Iso-C16:0 CoA Isohexadecanoyl-CoA => 1-isohexadecanoyl-sn-glycerol 3-phosphate (14-methyl-pentadecanoyl, iso-C16) + Coenzyme A  (cytosol)
   Genes: g.726.peg.79 and g.726.peg.74

101. isohexadecanoyl-1-acylglycerol-3-phosphate O-acyltransferase (ACOAAGPATI16)
   1-isohexadecanoyl-sn-glycerol 3-phosphate (14-methyl-pentadecanoyl, iso-C16) + fa6coa,Iso-C16:0 CoA Isohexadecanoyl-CoA => Coenzyme A + proton + 1,2-diisohexadecanoyl-sn-glycerol 3-phosphate (14-methyl-pentadecanoyl, iso-C16)  (cytosol)
   Genes: g.726.peg.1063

102. isohexadecanoyl-phosphatidate cytidylyltransferase (DASYNI16)
   CTP + proton + 1,2-diisohexadecanoyl-sn-glycerol 3-phosphate (14-methyl-pentadecanoyl, iso-C16) => CDP-1,2-diisohexadecanoylglycerol (14-methyl-pentadecanoyl, iso-C16) + Diphosphate  (cytosol)
   Genes: g.726.peg.949

103. isohexadecanoyl-CDPdiacylglycerolsn-glycerol-3-phosphate 3-phosphatidyltransferase (PGSAI16)
   CDP-1,2-diisohexadecanoylglycerol (14-methyl-pentadecanoyl, iso-C16) + Glycerol 3-phosphate => CMP + proton + Phosphatidylglycerophosphate (14-methylpentadecanoyl, iso-C16)  (cytosol)
   Genes: g.726.peg.1179

104. isohexadecanoyl-Phosphatidylglycerophosphate phosphohydrolase (PGPPI16)
   Water + Phosphatidylglycerophosphate (14-methylpentadecanoyl, iso-C16) => Phosphatidylglycerol (14-methylpentadecanoyl, iso-C16) + hydrogenphosphate  (cytosol)
   Genes: g.726.peg.774

105. isohexadecanoyl-CDPdiacylglycerol-serine O-phosphatidyltransferase (PSSAI16)
   CDP-1,2-diisohexadecanoylglycerol (14-methyl-pentadecanoyl, iso-C16) + L-serine => CMP + proton + Phosphatidylserine (14-methyl-pentadecanoyl, iso-C16)  (cytosol)
   Genes: g.726.peg.709

106. isohexadecanoyl-phosphatidylserine decarboxylase (PSDI16)
   proton + Phosphatidylserine (14-methyl-pentadecanoyl, iso-C16) => carbon dioxide + Phosphatidylethanolamine (14-methyl-pentadecanoyl, iso-C16)  (cytosol)
   Genes: g.726.peg.1547

107. isoheptadecanoyl-glycerol-3-phosphate O-acyltransferase (G3PATI17)
   Glycerol 3-phosphate + fa11coa, Iso-C17:0 CoA Isoheptadecanoyl-CoA => 1-isoheptadecanoyl-sn-glycerol 3-phosphate (15-methyl-hexadecanoyl, iso-C17) + Coenzyme A  (cytosol)
   Genes: g.726.peg.79 and g.726.peg.74

108. isoheptadecanoyl-1-acylglycerol-3-phosphate O-acyltransferase (ACOAAGPATI17)
   1-isoheptadecanoyl-sn-glycerol 3-phosphate (15-methyl-hexadecanoyl, iso-C17) + fa11coa, Iso-C17:0 CoA Isoheptadecanoyl-CoA => Coenzyme A + 1,2-diisoheptadecanoyl-sn-glycerol 3-phosphate (15-methyl-hexadecanoyl, iso-C17)  (cytosol)
   Genes: g.726.peg.1063

109. isoheptadecanoyl-phosphatidate cytidylyltransferase (DASYNI17)
   CTP + proton + 1,2-diisoheptadecanoyl-sn-glycerol 3-phosphate (15-methyl-hexadecanoyl, iso-C17) => CDP-1,2-diisoheptadecanoylglycerol (15-methyl-hexadecanoyl, iso-C17) + Diphosphate  (cytosol)
   Genes: g.726.peg.949

110. isoheptadecanoyl-CDPdiacylglycerolsn-glycerol-3-phosphate 3-phosphatidyltransferase (PGSAI17)
   CDP-1,2-diisoheptadecanoylglycerol (15-methyl-hexadecanoyl, iso-C17) + Glycerol 3-phosphate => CMP + proton + Phosphatidylglycerophosphate (15-methyl-hexadecanoyl, iso-C17)  (cytosol)
   Genes: g.726.peg.1179

111. isoheptadecanoyl-Phosphatidylglycerophosphate phosphohydrolase (PGPPI17)
   Water + Phosphatidylglycerophosphate (15-methyl-hexadecanoyl, iso-C17) => Phosphatidylglycerol (15-methyl-hexadecanoyl, iso-C17) + hydrogenphosphate  (cytosol)
   Genes: g.726.peg.774

112. isoheptadecanoyl-CDPdiacylglycerol-serine O-phosphatidyltransferase (PSSAI17)
   CDP-1,2-diisoheptadecanoylglycerol (15-methyl-hexadecanoyl, iso-C17) + L-serine => CMP + proton + Phosphatidylserine (15-methyl-hexadecanoyl, iso-C17)  (cytosol)
   Genes: g.726.peg.709

113. isoheptadecanoyl-phosphatidylserine decarboxylase (PSDI17)
   proton + Phosphatidylserine (15-methyl-hexadecanoyl, iso-C17) => carbon dioxide + Phosphatidylethanolamine (15-methyl-hexadecanoyl, iso-C17)  (cytosol)
   Genes: g.726.peg.1547

114. isoheptadecanoyl-phosphatidic acid phosphatase (PAI17P)
   Water + 1,2-diisoheptadecanoyl-sn-glycerol 3-phosphate (15-methyl-hexadecanoyl, iso-C17) => 1,2-Diisoheptadecanoyl-sn-glycerol + hydrogenphosphate  (cytosol)

115. isoheptadecanoyl-Diacylglycerol kinase (IHDGK)
   1,2-Diisoheptadecanoyl-sn-glycerol + ATP => ADP + proton + 1,2-diisoheptadecanoyl-sn-glycerol 3-phosphate (15-methyl-hexadecanoyl, iso-C17)  (cytosol)
   Genes: g.726.peg.819

116. glycerol-3-phosphate cytidylyltransferase (G3PCT), EC 2.7.7.39
   CTP + Glycerol 3-phosphate + proton => CDPglycerol + Diphosphate  (cytosol)
   Genes: g.726.peg.325

117. Glycerol-3-Phosphate Dehydrogenase (NAD) (G3PD1), EC 1.1.1.8, 1.1.1.94
   Glycerol 3-phosphate + Nicotinamide adenine dinucleotide <=> Dihydroxyacetone phosphate + proton + Nicotinamide adenine dinucleotide - reduced  (cytosol)
   Genes: g.726.peg.751 or g.726.peg.751

118. glycerol-3-phosphate dehydrogenase (NADP) (G3PD2), EC 1.1.1.94
   Glycerol 3-phosphate + Nicotinamide adenine dinucleotide phosphate <=> Dihydroxyacetone phosphate + proton + Nicotinamide adenine dinucleotide phosphate - reduced  (cytosol)
   Genes: g.726.peg.751 or g.726.peg.751

119. Phosphatidylserine syntase (n-C18:0) (PSSA180), EC 2.7.8.8
   CDP-1,2-dioctadecanoylglycerol + L-serine => CMP + proton + phosphatidylserine (dioctadecanoyl, n-C18:0)  (cytosol)
   Genes: g.726.peg.709

120. Phosphatidylserine decarboxylase (n-C18:0) (PSD180), EC 4.1.1.65
   proton + phosphatidylserine (dioctadecanoyl, n-C18:0) => carbon dioxide + phosphatidylethanolamine (dioctadecanoyl, n-C18:0)  (cytosol)
   Genes: g.726.peg.1547

121. diacylglycerol kinase (n-C12:0) (DAGK120)
   1,2-Diacyl-sn-glycerol (didodecanoyl, n-C12:0) + ATP => ADP + proton + 1,2-didodecanoyl-sn-glycerol 3-phosphate  (cytosol)
   Genes: g.726.peg.819

122. diacylglycerol kinase (n-C14:0) (DAGK140)
   1,2-Diacyl-sn-glycerol (ditetradecanoyl, n-C14:0) + ATP => ADP + proton + 1,2-ditetradecanoyl-sn-glycerol 3-phosphate  (cytosol)
   Genes: g.726.peg.819

123. diacylglycerol kinase (n-C14:1) (DAGK141)
   1,2-Diacyl-sn-glycerol (ditetradec-7-enoyl, n-C14:1) + ATP => ADP + proton + 1,2-ditetradec-7-enoyl-sn-glycerol 3-phosphate  (cytosol)
   Genes: g.726.peg.819

124. diacylglycerol kinase (n-C16:0) (DAGK160), EC 2.7.1.107
   1,2-Diacyl-sn-glycerol (dihexadecanoyl, n-C16:0) + ATP => ADP + proton + 1,2-dihexadecanoyl-sn-glycerol 3-phosphate  (cytosol)
   Genes: g.726.peg.819

125. diacylglycerol kinase (n-C16:1) (DAGK161)
   1,2-Diacyl-sn-glycerol (dihexadec-9-enoyl, n-C16:1) + ATP => ADP + proton + 1,2-dihexadec-9-enoyl-sn-glycerol 3-phosphate  (cytosol)
   Genes: g.726.peg.819

126. diacylglycerol kinase (n-C18:1) (DAGK181)
   1,2-Diacyl-sn-glycerol (dioctadec-11-enoyl, n-C18:1) + ATP => ADP + proton + 1,2-dioctadec-11-enoyl-sn-glycerol 3-phosphate  (cytosol)
   Genes: g.726.peg.819

127. anteisopentadecanoyl-Diacylglycerol kinase (IAPDGK)
   1,2-Dianteisopentadecanoyl-sn-glycerol + ATP => ADP + proton + 1,2-dianteisopentadecanoyl-sn-glycerol 3-phosphate (12-methyl-tetradecanoyl, anteiso-C15)  (cytosol)
   Genes: g.726.peg.819

128. isohexadecanoyl-Diacylglycerol kinase (IHXDGK)
   1,2-Diisohexadecanoyl-sn-glycerol + ATP => ADP + proton + 1,2-diisohexadecanoyl-sn-glycerol 3-phosphate (14-methyl-pentadecanoyl, iso-C16)  (cytosol)
   Genes: g.726.peg.819

129. isopentadecanoyl-Diacylglycerol kinase (IPDGK)
   1,2-Diisopentadecanoyl-sn-glycerol + ATP => ADP + proton + 1,2-diisopentadecanoyl-sn-glycerol 3-phosphate (13-methyl-tetradecanoyl, iso-C15)  (cytosol)
   Genes: g.726.peg.819

130. isotetradecanoyl-Diacylglycerol kinase (ITDGK)
   1,2-Diisotetradecanoyl-sn-glycerol + ATP => ADP + proton + 1,2-diisotetradecanoyl-sn-glycerol 3-phosphate (12-methyl-tridecanoyl, iso-C14)  (cytosol)
   Genes: g.726.peg.819

131. Phosphoethanolamine Cytidyltransferase (PETHCT), EC 2.7.7.14
   CTP + O-phosphonatoethanaminium(1-) + proton => CDP-ethanolamine(1-) + Diphosphate  (cytosol)
   Genes: g.726.peg.83

Genes: g.726.peg.877, g.726.peg.1063, g.726.peg.819, g.726.peg.949, g.726.peg.74, g.726.peg.79, g.726.peg.325, g.726.peg.751, g.726.peg.83, g.726.peg.774, g.726.peg.1179, g.726.peg.1547, g.726.peg.709